iJO1366b (jarlemag/Metabolic-network-analysis): Tyrosine, Tryptophan, and Phenylalanine Metabolism
Organism: Escherichia coli str. K-12 substr. MG1655
23 reactions and 24 genes.

1. 3-deoxy-D-arabino-heptulosonate 7-phosphate synthetase, EC 4.1.2.15
   D-Erythrose 4-phosphate + H2O + Phosphoenolpyruvate -> 2-Dehydro-3-deoxy-D-arabino-heptonate 7-phosphate + Phosphate  (cytoplasm)
   Genes: aroF or aroG or aroH

2. 3-dehydroquinate synthase, EC 4.2.3.4
   2-Dehydro-3-deoxy-D-arabino-heptonate 7-phosphate -> 3-Dehydroquinate + Phosphate  (cytoplasm)
   Genes: aroB

3. 3-dehydroquinate dehydratase, irreversible, EC 4.2.1.10
   3-Dehydroquinate -> 3-Dehydroshikimate + H2O  (cytoplasm)
   Genes: aroD

4. shikimate dehydrogenase, EC 1.1.1.25
   3-Dehydroshikimate + H+ + Nicotinamide adenine dinucleotide phosphate - reduced <-> Nicotinamide adenine dinucleotide phosphate + Shikimate  (cytoplasm)
   Genes: ydiB or aroE

5. shikimate kinase, EC 2.7.1.71
   ATP + Shikimate -> ADP + H+ + Shikimate 5-phosphate  (cytoplasm)
   Genes: aroK or aroL

6. 3-phosphoshikimate 1-carboxyvinyltransferase, EC 2.5.1.19
   Phosphoenolpyruvate + Shikimate 5-phosphate <-> 5-O-(1-Carboxyvinyl)-3-phosphoshikimate + Phosphate  (cytoplasm)
   Genes: aroA

7. chorismate synthase, EC 4.2.3.5
   5-O-(1-Carboxyvinyl)-3-phosphoshikimate -> chorismate + Phosphate  (cytoplasm)
   Genes: aroC

8. anthranilate synthase, EC 4.1.3.27
   chorismate + L-Glutamine -> Anthranilate + L-Glutamate + H+ + Pyruvate  (cytoplasm)
   Genes: trpD and trpE

9. acetyl-CoA:anthranilate acetyltransferase, EC 2.3.1.118
   Acetyl-CoA + Anthranilate -> N-Acetylanthranilate + Coenzyme A  (cytoplasm)
   Genes: nhoA

10. anthranilate phosphoribosyltransferase, EC 2.4.2.18
   Anthranilate + 5-Phospho-alpha-D-ribose 1-diphosphate -> Diphosphate + N-(5-Phospho-D-ribosyl)anthranilate  (cytoplasm)
   Genes: trpD

11. phosphoribosylanthranilate isomerase (irreversible), EC 5.3.1.24
   N-(5-Phospho-D-ribosyl)anthranilate -> 1-(2-Carboxyphenylamino)-1-deoxy-D-ribulose 5-phosphate  (cytoplasm)
   Genes: trpC

12. indole-3-glycerol-phosphate synthase, EC 4.1.1.48
   1-(2-Carboxyphenylamino)-1-deoxy-D-ribulose 5-phosphate + H+ -> C'-(3-Indolyl)-glycerol 3-phosphate + CO2 + H2O  (cytoplasm)
   Genes: trpC

13. tryptophan synthase (indoleglycerol phosphate), EC 4.2.1.20
   C'-(3-Indolyl)-glycerol 3-phosphate + L-Serine -> Glyceraldehyde 3-phosphate + H2O + L-Tryptophan  (cytoplasm)
   Genes: trpA and trpB

14. Tryptophanase (L-tryptophan), EC 4.1.99.1
   H2O + L-Tryptophan <-> Indole + Ammonium + Pyruvate  (cytoplasm)
   Genes: tnaA

15. tryptophan synthase (indole), EC 4.2.1.20
   Indole + L-Serine -> H2O + L-Tryptophan  (cytoplasm)
   Genes: trpA and trpB

16. tryptophan synthase (indoleglycerol phosphate), EC 4.2.1.20
   C'-(3-Indolyl)-glycerol 3-phosphate -> Glyceraldehyde 3-phosphate + Indole  (cytoplasm)
   Genes: trpA and trpB

17. phenylalanine transaminase, EC 2.6.1.58
   2-Oxoglutarate + L-Phenylalanine <-> L-Glutamate + Phenylpyruvate  (cytoplasm)
   Genes: tyrB or aspC or ilvE

18. tyrosine transaminase, EC 2.6.1.5
   2-Oxoglutarate + L-Tyrosine <-> 3-(4-Hydroxyphenyl)pyruvate + L-Glutamate  (cytoplasm)
   Genes: tyrB or aspC

19. chorismate mutase, EC 5.4.99.5
   chorismate -> Prephenate  (cytoplasm)
   Genes: pheA or tyrA

20. prephenate dehydrogenase, EC 1.3.1.12
   Nicotinamide adenine dinucleotide + Prephenate -> 3-(4-Hydroxyphenyl)pyruvate + CO2 + Nicotinamide adenine dinucleotide - reduced  (cytoplasm)
   Genes: tyrA

21. prephenate dehydratase, EC 4.2.1.51
   H+ + Prephenate -> CO2 + H2O + Phenylpyruvate  (cytoplasm)
   Genes: pheA

22. Quinate dehydrogenase, EC 1.1.1.24, 1.1.1.282
   Nicotinamide adenine dinucleotide + Quinate <-> 3-Dehydroquinate + 2 H+ + Nicotinamide adenine dinucleotide - reduced  (cytoplasm)
   Genes: ydiB

23. phospho-L-tyrosine phosphatase (periplasmic)
   H2O + Phosphotyrosine -> Phosphate + L-Tyrosine  (periplasm)
   Genes: aphA